One subsystem of 93061.132 (emmamglass/PATHGENN), a genome-scale metabolic model of Staphylococcus aureus subsp. aureus NCTC 8325: 21 reactions and 28 genes.
The model file names no subsystems; reactions are grouped by the subsystem or pathway that their identifiers have in BiGG, VMH, KEGG or MetaCyc, so a group may be only a fragment of its pathway.
Gene identifiers with a prefix, such as sac:SACOL2501, appear to be sequence matches in KEGG and can belong to other species.

- Ribose 1-phosphate <=> alpha-D-Ribose 5-phosphate in the cytosol. Phosphoglucomutase (EC 5.4.2.2, 5.4.2.7), encoded by sac:SACOL2501 or salx:SALLE_v1c03860 or sau:SA0134.
- D-Xylulose5-phosphate + alpha-D-Ribose 5-phosphate <=> Glyceraldehyde3-phosphate + Sedoheptulose7-phosphate in the cytosol. Transketolase (EC 2.2.1.1), encoded by sau:SA1177 or apv:Apar_0129.
- Sedoheptulose7-phosphate + Glyceraldehyde3-phosphate <=> D-fructose-6-phosphate + D-Erythrose4-phosphate in the cytosol. Transaldolase (EC 2.2.1.2), encoded by sah:SaurJH1_1868.
- D-Xylulose5-phosphate + D-Erythrose4-phosphate <=> Glyceraldehyde3-phosphate + 6-O-phosphonato-beta-D-fructofuranose in the cytosol. D-Fructose 6-phosphate:D-glyceraldehyde-3-phosphate glycolaldehyde transferase (EC 2.2.1.1), encoded by sau:SA1177 or apv:Apar_0129.
- deoxyribose-5-phosphate <=> Acetaldehyde + Glyceraldehyde3-phosphate in the cytosol. 2-Deoxy-D-Ribose-5-Phosphate Acetaldehyde-Lyase (D-Glyceraldehyde-3-Phosphate-Forming) (EC 4.1.2.4), encoded by sac:SACOL2129 or sau:SA0133.
- D-arabino-6-Phospho-hex-3-ulose <=> 6-O-phosphonato-beta-D-fructofuranose in the cytosol. D-Arabino-Hex-3-Ulose-6-Phosphate Isomerase (EC 5.3.1.27), encoded by sau:SA0529.
- Glycerate + ATP <=> ADP + H+ + 2-Phospho-D-glycerate in the cytosol. ATP:(R)-glycerate 2-phosphotransferase (EC 2.7.1.-, 2.7.1.165, 2.7.1.31), encoded by sam:MW0704 or sau:SA2220 or caer:CSV91_07250.
- D-Ribose + ATP <=> ADP + H+ + ribose-5-phosphate in the cytosol. Ribokinase (EC 2.7.1.15), encoded by sac:SACOL0253 or mbj:KQ51_01759.
- ribose-5-phosphate <=> D-Ribulose5-phosphate in the cytosol. 5-phosphoribose isomerase (EC 5.3.1.6), encoded by sau:SA2127 or pcay:FRD00_24375 or tmt:Tmath_0186.
- NADP + 6-Phospho-D-gluconate <=> NADPH + CO2 + D-Ribulose5-phosphate in the cytosol. Phosphogluconate Dehydrogenase (Decarboxylating) (EC 1.1.1.351, 1.1.1.44), encoded by mkr:MKOR_00050 or snu:SPNA45_01674 or sau:SA1342.
- Formaldehyde + D-Ribulose5-phosphate <=> D-arabino-6-Phospho-hex-3-ulose in the cytosol. D-Arabino-Hex-3-Ulose-6-Phosphate Formaldehyde-Lyase (D-Ribulose-5-Phosphate-Forming) (EC 4.1.2.43), encoded by sau:SA0528.
- D-Ribulose5-phosphate <=> D-Xylulose5-phosphate in the cytosol. Erythrose-4-Phosphate Epimerase (EC 5.1.3.1), encoded by sau:SA1065.
- ATP + ribose-5-phosphate <=> AMP + H+ + PRPP in the cytosol. 5-phosphoribose pyrophosphorylase (EC 2.7.6.1), encoded by sau:SA0458.
- deoxyribose-1-phosphate <=> deoxyribose-5-phosphate in the cytosol. 2-Deoxy-D-ribose 1-phosphate 1,5-phosphomutase (EC 5.4.2.7), encoded by sau:SA0134.
- deoxyribose-5-phosphate + ADP + H+ <=> Thyminose + ATP in the cytosol. Deoxyribokinase (EC 2.7.1.15), encoded by sac:SACOL0253 or mbj:KQ51_01759.
- NADP + beta-D-Glucose 6-phosphate <=> NADPH + H+ + 6-phospho-D-glucono-1-5-lactone in the cytosol. 6-phosphoglucose dehydrogenase (EC 1.1.1.49), encoded by sau:SA1336.
- 6-phospho-D-glucono-1-5-lactone + H2O <=> H+ + 6-Phospho-D-gluconate in the cytosol. 6-Phosphogluconolactonase (EC 3.1.1.31), encoded by sam:MW1862.
- ATP + GLCN <=> ADP + H+ + 6-Phospho-D-gluconate in the cytosol. Gluconokinase (EC 2.7.1.12), encoded by sac:SACOL2515.
- NADP + beta-D-Glucose <=> NADPH + H+ + Gluconolactone in the cytosol. beta-D-Glucose:NADP+ 1-oxoreductase (EC 1.1.1.119, 1.1.1.47), encoded by fpsz:AMR72_17290.
- Gluconolactone + H2O <=> GLCN + H+ in the cytosol. D-Glucono-1,5-lactone lactonohydrolase (EC 3.1.1.17), encoded by lyg:C1N55_02070.
- NAD + beta-D-Glucose <=> NADH + H+ + Gluconolactone in the cytosol. beta-D-Glucose:NAD+ 1-oxoreductase (EC 1.1.1.118, 1.1.1.47), encoded by fpsz:AMR72_17290.

Subsystem: Pentose phosphate pathway